Propanoate metabolism in an organism or community that the file does not name
Subsystem of SRR9222477.asm1 (Gibbons-Lab/2021_microbiome_course_data), a genome-scale metabolic model of an organism or community that the file does not name. It holds 4 reactions and 6 genes.
The model file names no subsystems; reactions are grouped by the subsystem or pathway that their identifiers have in BiGG, VMH, KEGG or MetaCyc, so a group may be only a fragment of its pathway.

reaction | equation | compartment | EC | gene rule | PMID
ACS2: Acetyl-CoA synthase (propionate) | ATP + CoA + Propionate (n-C3:0) → AMP + Propanoyl-CoA + Diphosphate | cytosol | 6.2.1.17 | k141_117_37 | -
PACPT_1 | CoA + Propionyladenylate ⇌ AMP + Propanoyl-CoA | cytosol | - | k141_117_37 | -
PPCOAC: Propionyl-CoA carboxylase | ATP + Bicarbonate + Propanoyl-CoA → ADP + H+ + (S)-Methylmalonyl-CoA + Phosphate | cytosol | 6.4.1.3 | k141_179_78 or k141_182_8 or k141_65_40 or (k141_179_77 and k141_65_40) or (k141_182_10 and k141_65_40) | -
APAT_1 | ATP + Propionate (n-C3:0) ⇌ Propionyladenylate + Diphosphate | cytosol | - | k141_117_37 | -

Genes: k141_117_37, k141_179_78, k141_182_8, k141_65_40, k141_179_77, k141_182_10